A KEGG organism pathway
Organism: Rhodococcoides fascians PBTS 2 (Prokaryotes > Bacteria > Actinomycetota > Rhodococcoides)
Genes are placed on KEGG's reference pathway by orthology. The organism may not use every step.

[Reactions]
UDP-glucose => UDP-glucuronate. UDP-glucose + H2O + 2 NAD+ <=> UDP-glucuronate + 2 NADH + 2 H+ (R00286, EC 1.1.1.22). Catalysed by UDPglucose 6-dehydrogenase: ywqF (A3Q41_02122).
L-Ribulose 5-phosphate <=> D-Xylulose 5-phosphate (R05850, EC 5.1.3.4). Catalysed by L-ribulose-5-phosphate 4-epimerase: ulaF (A3Q41_02982).
D-Glucuronolactone <=> D-Glucarate. D-Glucuronolactone + NAD+ + 2 H2O <=> D-Glucarate + NADH + H+ (R02957, EC 1.2.1.3). Catalysed by aldehyde dehydrogenase (NAD+): styD_2 (A3Q41_02910).
D-Glucarate <=> 5-Dehydro-4-deoxy-D-glucarate. D-Glucarate <=> 5-Dehydro-4-deoxy-D-glucarate + H2O (R02752, EC 4.2.1.40). Catalysed by glucarate dehydratase: gudD_1 (A3Q41_01895), gudD_2 (A3Q41_01898).
5-Dehydro-4-deoxy-D-glucarate <=> 2,5-Dioxopentanoate. 5-Dehydro-4-deoxy-D-glucarate <=> 2,5-Dioxopentanoate + H2O + CO2 (R02279, EC 4.2.1.41). Catalysed by 5-dehydro-4-deoxyglucarate dehydratase: A3Q41_01896.
2,5-Dioxopentanoate <=> 2-Oxoglutarate. 2,5-Dioxopentanoate + NADP+ + H2O <=> 2-Oxoglutarate + NADPH + H+ (R00264, EC 1.2.1.26, 1.2.1.3). Catalysed by aldehyde dehydrogenase (NAD+): styD_2; 2,5-dioxopentanoate dehydrogenase: A3Q41_01897.
D-Glucarate <=> 2-Dehydro-3-deoxy-D-glucarate. D-Glucarate <=> 2-Dehydro-3-deoxy-D-glucarate + H2O (R08056, EC 4.2.1.40). Catalysed by glucarate dehydratase: gudD_1, gudD_2.
D-Galacturonate => D-Galactaro-1,5-lactone. D-Galacturonate + NAD+ <=> D-Galactaro-1,5-lactone + NADH + H+ (R10841, EC 1.1.1.203). Catalysed by uronate dehydrogenase: udh (A3Q41_01908).
D-Galactarate <=> 5-Dehydro-4-deoxy-D-glucarate. D-Galactarate <=> 5-Dehydro-4-deoxy-D-glucarate + H2O (R05608, EC 4.2.1.42). Catalysed by L-talarate/galactarate dehydratase: A3Q41_01900.

This pathway is Ascorbate and aldarate metabolism - Rhodococcoides fascians PBTS 2.
KEGG pathway rhs00053
Class: Metabolism > Carbohydrate metabolism
